sedoheptulose bisphosphate bypass in an organism or community that the file does not name
Subsystem of MGYG000316747.gff (ParkinsonLab/ChickenGIT_modeling), a genome-scale metabolic model of an organism or community that the file does not name. It holds 4 reactions and 1 gene.

1. D-fructose-1,6-bisphosphate D-glyceraldehyde-3-phosphate-lyase (glycerone-phosphate-forming) (rxn00786_c0), EC 4.1.2.13, 4.1.2.7
   D-fructose-1,6-bisphosphate <=> Glycerone-phosphate + Glyceraldehyde3-phosphate  (cytosol)
   Genes: MGYG000316747_37_5023_5949

2. Sedoheptulose 1,7-bisphosphate D-glyceraldehyde-3-phosphate-lyase (rxn01334_c0), EC 4.1.2.13, 4.1.2.7
   Sedoheptulose 1,7-bisphosphate <=> Glycerone-phosphate + D-Erythrose4-phosphate  (cytosol)
   Genes: MGYG000316747_37_5023_5949

3. D-Fructose 1-phosphate D-glyceraldehyde-3-phosphate-lyase (rxn01870_c0), EC 4.1.2.13, 4.1.2.7
   D-fructose-1-phosphate <=> Glycerone-phosphate + D-Glyceraldehyde  (cytosol)
   Genes: MGYG000316747_37_5023_5949

4. beta-D-fructose-1,6-bisphosphate D-glyceraldehyde-3-phosphate-lyase (glycerone-phosphate-forming) (rxn15116_c0), EC 4.1.2.13, 4.1.2.7
   1,6-di-O-phosphonato-beta-D-fructofuranose <=> Glycerone-phosphate + Glyceraldehyde3-phosphate  (cytosol)
   Genes: MGYG000316747_37_5023_5949